# Butanoate metabolism - Dactylosporangium vinaceum NRRL B-16293
KEGG pathway dmat00650
Organism: Dactylosporangium vinaceum NRRL B-16293 (Prokaryotes > Bacteria > Actinomycetota > Dactylosporangium)
Genes are placed on KEGG's reference pathway by orthology. The organism may not use every step.
Class: Metabolism > Carbohydrate metabolism

GABA (gamma-Aminobutyrate) shunt (module M00027, complete in this genome)
(1) L-Glutamate => 4-Aminobutanoate. L-Glutamate <=> 4-Aminobutanoate + CO2 (R00261, EC 4.1.1.15). Catalysed by glutamate decarboxylase: Dmats_15505.
(2) 4-Aminobutanoate <=> Succinate semialdehyde. 4-Aminobutanoate + 2-Oxoglutarate <=> Succinate semialdehyde + L-Glutamate (R01648, EC 2.6.1.19). Catalysed by 4-aminobutyrate aminotransferase: Dmats_10230; 4-aminobutyrate aminotransferase / (S)-3-amino-2-methylpropionate transaminase / 5-aminovalerate transaminase: gabT (Dmats_43175).
(3) Succinate semialdehyde => Succinate. Succinate semialdehyde + NAD+ + H2O <=> Succinate + NADH + H+ (R00713, EC 1.2.1.16). Catalysed by succinate-semialdehyde dehydrogenase / glutarate-semialdehyde dehydrogenase: Dmats_15490. Alternatively: Succinate semialdehyde + NADP+ + H2O <=> Succinate + NADPH + H+ (R00714, EC 1.2.1.16, 1.2.1.79). Catalysed by succinate-semialdehyde dehydrogenase / glutarate-semialdehyde dehydrogenase: Dmats_15490.

Ketone body biosynthesis, acetyl-CoA => acetoacetate/3-hydroxybutyrate/acetone (module M00088, partly present)
(1) Acetyl-CoA <=> Acetoacetyl-CoA. 2 Acetyl-CoA <=> CoA + Acetoacetyl-CoA (R00238, EC 2.3.1.16, 2.3.1.9). Catalysed by acetyl-CoA C-acetyltransferase: Dmats_07135, Dmats_14060, Dmats_14065, Dmats_17085, Dmats_17100, Dmats_22965, Dmats_43680, Dmats_46720.
(2) Acetoacetyl-CoA + Acetyl-CoA => (S)-3-Hydroxy-3-methylglutaryl-CoA. Reaction R01978. No gene is listed for this step.
(3) (S)-3-Hydroxy-3-methylglutaryl-CoA => Acetoacetate + Acetyl-CoA. (S)-3-Hydroxy-3-methylglutaryl-CoA <=> Acetyl-CoA + Acetoacetate (R01360, EC 4.1.3.4). Catalysed by hydroxymethylglutaryl-CoA lyase: Dmats_00180.
(4) Acetoacetate <=> (R)-3-Hydroxybutanoate. (R)-3-Hydroxybutanoate + NAD+ <=> Acetoacetate + NADH + H+ (R01361, EC 1.1.1.30). Catalysed by 3-hydroxybutyrate dehydrogenase: Dmats_36930.
(5) From the product of step 3: Acetoacetate => Acetone. Reaction R01366. No gene is listed for this step.

Further reactions
Acetoacetate => Acetoacetyl-CoA. ATP + Acetoacetate + CoA <=> AMP + Diphosphate + Acetoacetyl-CoA (R01357, EC 6.2.1.16). Catalysed by acetoacetyl-CoA synthetase: Dmats_20235, Dmats_43300.
Succinate <=> Fumarate. Quinone + Succinate <=> Hydroquinone + Fumarate (R02164, EC 1.3.5.1). Catalysed by succinate dehydrogenase flavoprotein subunit: Dmats_04735, Dmats_13610; succinate dehydrogenase iron-sulfur subunit: Dmats_04730, Dmats_13615.
Pyruvate => Acetyl-CoA. Acetyl-CoA + Formate <=> CoA + Pyruvate (R00212, EC 2.3.1.54). Catalysed by formate C-acetyltransferase: pflB (Dmats_19065).
Pyruvate => (S)-2-Acetolactate. (S)-2-Acetolactate + CO2 <=> 2 Pyruvate (R00226, EC 2.2.1.6). Catalysed by acetolactate synthase I/II/III large subunit: Dmats_07420; acetolactate synthase I/III small subunit: ilvN (Dmats_07415).
Diacetyl => (S)-Acetoin. Diacetyl + NADH + H+ <=> (S)-Acetoin + NAD+ (R09078, EC 1.1.1.304). Catalysed by meso-butanediol dehydrogenase / (S,S)-butanediol dehydrogenase / diacetyl reductase: Dmats_17175.
(S)-Acetoin <=> (S,S)-Butane-2,3-diol. (S,S)-Butane-2,3-diol + NAD+ <=> (S)-Acetoin + NADH + H+ (R03707, EC 1.1.1.76). Catalysed by meso-butanediol dehydrogenase / (S,S)-butanediol dehydrogenase / diacetyl reductase: Dmats_17175.
Pyruvate => Acetyl-CoA. 2 Reduced ferredoxin + Acetyl-CoA + CO2 + 2 H+ <=> 2 Oxidized ferredoxin + Pyruvate + CoA (R01196, EC 1.2.7.11). Catalysed by 2-oxoglutarate/2-oxoacid ferredoxin oxidoreductase subunit alpha: Dmats_03590, Dmats_17220; 2-oxoglutarate/2-oxoacid ferredoxin oxidoreductase subunit beta: Dmats_03595, Dmats_17225.
Butanal => Butanoyl-CoA. Butanal + CoA + NAD+ <=> Butanoyl-CoA + NADH + H+ (R01172, EC 1.2.1.10). Catalysed by acetaldehyde dehydrogenase / alcohol dehydrogenase: adhE (Dmats_19025).
Crotonoyl-CoA <=> (S)-3-Hydroxybutanoyl-CoA. (S)-3-Hydroxybutanoyl-CoA <=> Crotonoyl-CoA + H2O (R03026, EC 4.2.1.17). Catalysed by enoyl-CoA hydratase: Dmats_07235; 3-hydroxyacyl-CoA dehydrogenase / enoyl-CoA hydratase / 3-hydroxybutyryl-CoA epimerase: Dmats_22960.
(S)-3-Hydroxybutanoyl-CoA <=> Acetoacetyl-CoA. (S)-3-Hydroxybutanoyl-CoA + NAD+ <=> Acetoacetyl-CoA + NADH + H+ (R01975, EC 1.1.1.35). Catalysed by 3-hydroxyacyl-CoA dehydrogenase / enoyl-CoA hydratase / 3-hydroxybutyryl-CoA epimerase: Dmats_22960.
(S)-3-Hydroxybutanoyl-CoA <=> Acetoacetyl-CoA. (S)-3-Hydroxybutanoyl-CoA + NADP+ <=> Acetoacetyl-CoA + NADPH + H+ (R01976, EC 1.1.1.157). Catalysed by 3-hydroxybutyryl-CoA dehydrogenase: Dmats_05315, Dmats_07000.
(S)-3-Hydroxybutanoyl-CoA <=> (R)-3-Hydroxybutanoyl-CoA (R03276, EC 5.1.2.3). Catalysed by 3-hydroxyacyl-CoA dehydrogenase / enoyl-CoA hydratase / 3-hydroxybutyryl-CoA epimerase: Dmats_22960.
Crotonoyl-CoA => Butanoyl-CoA. Butanoyl-CoA + NADP+ <=> Crotonoyl-CoA + NADPH + H+ (R09738, EC 1.3.1.86). Catalysed by crotonyl-CoA reductase: ccrA (Dmats_05160), ccrA (Dmats_07125).
Vinylacetyl-CoA <=> Crotonoyl-CoA (R03031, EC 5.3.3.3). Catalysed by 4-hydroxybutyryl-CoA dehydratase / vinylacetyl-CoA-Delta-isomerase: Dmats_12455.
4-Hydroxybutyryl-CoA <=> Crotonoyl-CoA. 4-Hydroxybutyryl-CoA <=> Crotonoyl-CoA + H2O (R10782, EC 4.2.1.120). Catalysed by 4-hydroxybutyryl-CoA dehydratase / vinylacetyl-CoA-Delta-isomerase: Dmats_12455.
meso-2,3-Butanediol <=> (R)-Acetoin. meso-2,3-Butanediol + NAD+ <=> (R)-Acetoin + NADH + H+ (R10505, EC 1.1.1.-). Catalysed by meso-butanediol dehydrogenase / (S,S)-butanediol dehydrogenase / diacetyl reductase: Dmats_17175.

Modules complete in this genome
GABA (gamma-Aminobutyrate) shunt (M00027)
